One subsystem of 1776.13 (emmamglass/ProbioticsAndWomensHealth), a genome-scale metabolic model of Mycolicibacterium flavescens: 30 reactions and 62 genes.
The model file names no subsystems; reactions are grouped by the subsystem or pathway that their identifiers have in BiGG, VMH, KEGG or MetaCyc, so a group may be only a fragment of its pathway.
Gene identifiers with a prefix, such as ipa:Isop_1577, appear to be sequence matches in KEGG and can belong to other species.

reaction | equation | compartment | EC | gene rule | PMID
R05614 | 2-Octaprenyl-3-methyl-5-hydroxy-6-methoxy-1,4-benzoquinone + S-Adenosyl-L-methionine <=> Ubiquinone-8 + S-Adenosyl-homocysteine + 3 H+ | cytosol | 2.1.1.64 | ipa:Isop_1577 or mlg:CWB41_03635 or dma:DMR_39330 or dfc:DFI_00800 or chn:A605_06570 or rmuc:FOB66_09520 or gme:Gmet_2887 or mib:UY43_C0001G0589 | -
S-Adenosyl-L-Methionine:3-(All-Trans-Octaprenyl)Benzene-1,2-Diol 2-O-Methyltransferase | 2-Octaprenyl-6-hydroxyphenol + S-Adenosyl-L-methionine <=> 2-Octaprenyl-6-methoxyphenol + S-Adenosyl-homocysteine + H+ | cytosol | 2.1.1.222 | ipa:Isop_1577 or mlg:CWB41_03635 or dma:DMR_39330 or dfc:DFI_00800 or chn:A605_06570 or rmuc:FOB66_09520 or gme:Gmet_2887 or mib:UY43_C0001G0589 | -
S-Adenosyl-L-Methionine:3-Polyprenylcatechol 1-O-Methyltransferase; | 3-Polyprenylcatechol + S-Adenosyl-L-methionine <=> 2-Polyprenyl-6-methoxyphenol + S-Adenosyl-homocysteine + H+ | cytosol | 2.1.1.-, 2.1.1.222 | ipa:Isop_1577 or mlg:CWB41_03635 or dma:DMR_39330 or dfc:DFI_00800 or chn:A605_06570 or rmuc:FOB66_09520 or gme:Gmet_2887 or mib:UY43_C0001G0589 | -
R08781 | 2-Polyprenyl-3-methyl-5-hydroxy-6-methoxy-1,4-benzoquinone + S-Adenosyl-L-methionine <=> Q + S-Adenosyl-homocysteine | cytosol | 2.1.1.114, 2.1.1.64 | ipa:Isop_1577 or mlg:CWB41_03635 or dma:DMR_39330 or dfc:DFI_00800 or chn:A605_06570 or rmuc:FOB66_09520 or gme:Gmet_2887 or mib:UY43_C0001G0589 | -
R08774 | 2-Polyprenyl-6-methoxy-1,4-benzoquinone + S-Adenosyl-L-methionine <=> 2-Polyprenyl-3-methyl-6-methoxy-1,4-benzoquinone + S-Adenosyl-homocysteine + H+ | cytosol | 2.1.1.201 | eak:EKH55_3829 or mox:DAMO_2589 or lalw:BTM29_01875 or shy:SHJG_8678 or mtim:DIR46_13035 or mphl:MPHLCCUG_02044 or thef:E1B22_09945 or mphl:MPHLCCUG_01002 or hje:HacjB3_01880 or mlu:Mlut_22070 or mba:Mbar_A0008 | -
S-Adenosyl-L-Methione:Demethylmenaquinone Methyltransferase | 2dmmq7 + S-Adenosyl-L-methionine <=> mql7 + S-Adenosyl-homocysteine + H+ | cytosol | 2.1.1.163 | eak:EKH55_3829 or mox:DAMO_2589 or lalw:BTM29_01875 or shy:SHJG_8678 or mtim:DIR46_13035 or mphl:MPHLCCUG_02044 or thef:E1B22_09945 or mphl:MPHLCCUG_01002 or hje:HacjB3_01880 or mlu:Mlut_22070 or mba:Mbar_A0008 | -
S-adenosyl-L-methione:demethylmenaquinol methyltransferase | Demethylmenaquinol + S-Adenosyl-L-methionine <=> Menaquinol + S-Adenosyl-homocysteine + H+ | cytosol | 2.1.1.163 | eak:EKH55_3829 or mox:DAMO_2589 or lalw:BTM29_01875 or shy:SHJG_8678 or mtim:DIR46_13035 or mphl:MPHLCCUG_02044 or thef:E1B22_09945 or mphl:MPHLCCUG_01002 or hje:HacjB3_01880 or mlu:Mlut_22070 or mba:Mbar_A0008 | -
Nadh:Menaquinone Oxidoreductase | NADH + H+ + mql7 <=> NAD + Menaquinol | cytosol | 1.6.5.2 | esj:SJ05684_b55300 or barb:AOA66_0603 or muh:HYN43_002840 or buo:BRPE64_CCDS01250 or dat:HRM2_16600 or mjd:JDM601_0213 or pxl:BS614_06745 or pact:CA264_10595 or mhas:MHAS_01587 or ksk:KSE_11900 or hyh:D3Y59_04980 | -
peptidyl-glutamate 4-carboxylase (menaquinone-epoxidizing) | 2,3-Epoxymenaquinone + Gla protein + H2O + H+ <=> Gla protein precursor + O2 + CO2 + Menaquinol | cytosol | 4.1.1.90 | bvo:Pan97_29110 | -
Peptidyl-Glutamate 4-Carboxylase (2-Methyl-3-Phytyl-1,4-Naphthoquinone-Epoxidizing) | Vitamin K1 oxide + H2O + H+ + Gla protein <=> Phytonadiol + O2 + CO2 + Gla protein precursor | cytosol | 4.1.1.90 | bvo:Pan97_29110 | -
Tyrosine Transaminase | 2-Oxoglutarate + L-Tyrosine <=> L-Glutamate + p-hydroxyphenylpyruvate | cytosol | 2.6.1.1, 2.6.1.5, 2.6.1.57 | msa:Mycsm_01057 or dsw:QR90_04145 or mphl:MPHLCCUG_00242 or mphl:MPHLCCUG_03374 or mphl:MPHLCCUG_02810 | -
4-Hydroxyphenylpyruvate-Dioxygenase-Rxn.E | O2 + p-hydroxyphenylpyruvate => Homogentisate + CO2 | cytosol | 1.13.11.27 | tbc:A0O31_00105 or mll:B1R94_20795 | -
rxn03397_c | 2-Octaprenyl-6-methoxy-1,4-benzoquinone + S-Adenosyl-L-methionine => 2-Octaprenyl-3-methyl-6-methoxy-1,4-benzoquinone + S-Adenosyl-homocysteine + H+ | cytosol | 2.1.1.201 | eak:EKH55_3829 or mox:DAMO_2589 or lalw:BTM29_01875 or shy:SHJG_8678 or mtim:DIR46_13035 or mphl:MPHLCCUG_02044 or thef:E1B22_09945 or mphl:MPHLCCUG_01002 or hje:HacjB3_01880 or mlu:Mlut_22070 or mba:Mbar_A0008 | -
R07501 | 2-Methyl-6-phytylquinol + S-Adenosyl-L-methionine => 2,3-Dimethyl-5-phytylquinol + S-Adenosyl-homocysteine + H+ | cytosol | 2.1.1.-, 2.1.1.295 | tar:TALC_00982 or pbm:CL52_05635 or lem:LEN_2498 | -
R07502 | 2,3-Dimethyl-5-phytylquinol => gamma-Tocopherol | cytosol | 5.5.1.24 | mkn:MKAN_03880 | -
S-adenosyl-L-methionine:gamma-tocopherol 5-O-methyltransferase | S-Adenosyl-L-methionine + gamma-Tocopherol => Vitamin E + S-Adenosyl-homocysteine + H+ | cytosol | 2.1.1.95 | spht:K426_22279 or sphb:EP837_02656 or cman:A9D14_18045 or moc:BB934_00915 or ery:CP97_05405 | -
R07503 | 2-Methyl-6-phytylquinol => delta-Tocopherol | cytosol | - | mkn:MKAN_03880 | -
RXN-2562 | S-Adenosyl-L-methionine + delta-Tocopherol => beta-Tocopherol + S-Adenosyl-homocysteine + H+ | cytosol | 2.1.1.95 | spht:K426_22279 or sphb:EP837_02656 or cman:A9D14_18045 or moc:BB934_00915 or ery:CP97_05405 | -
4-Hydroxybenzoyl-CoA hydrolase | 4-Hydroxybenzoyl-CoA + H2O => 4-Hydroxybenzoate + CoA + H+ | cytosol | 3.1.2.23 | ctes:O987_02035 | -
All-Trans-Octaprenyl-Diphosphate:4-Hydroxybenzoate 3-Octaprenyltransferase | 4-Hydroxybenzoate + Farnesylfarnesylgeraniol => 3-Octaprenyl-4-hydroxybenzoate + PPi + H+ | cytosol | 2.5.1.-, 2.5.1.39 | cac:CA_C0800 | -
Polyisopentenylpyrolinate:4-hydroxybenzoate nonaprenyltransferase | Polyprenyl diphosphate + 4-Hydroxybenzoate <=> 4-Hydroxy-3-polyprenylbenzoate + PPi + H+ | cytosol | 2.5.1.-, 2.5.1.39 | cac:CA_C0800 | -
Menf | Chorismate <=> Isochorismate | cytosol | 5.4.4.2, 5.4.99.6 | mphl:MPHLCCUG_01685 | -
Sephchc Synthase | Isochorismate + 2-Oxoglutarate + H+ => CO2 + 2-Succinyl-5-enolpyruvyl-6-hydroxy-3-cyclohexene-1-carboxylate | cytosol | 2.2.1.9 | mphl:MPHLCCUG_04397 | -
5-Enolpyruvoyl-6-Hydroxy-2-Succinylcyclohex-3-Ene-1-Carboxylate Pyruvate-Lyase [(1R,6R)-6-Hydroxy-2-Succinylcyclohexa-2,4-Diene-1-Carboxylate-Forming] | 2-Succinyl-5-enolpyruvyl-6-hydroxy-3-cyclohexene-1-carboxylate => SHCHC + Pyruvate | cytosol | 4.2.99.20 | proc:Ptc2401_01967 or rbar:AWN76_007285 or plat:C6W10_30425 | -
(1R,6R)-6-hydroxy-2-succinylcyclohexa-2,4-diene-1-carboxylate hydrolyase (2-succinylbenzoate-forming) | SHCHC => H2O + Succinylbenzoate | cytosol | 4.2.1.113 | mli:MULP_00927 or mphl:MPHLCCUG_04401 | -
O-Succinylbenzoate:CoA ligase (AMP-forming) | Succinylbenzoate + ATP + CoA => Succinylbenzoyl-CoA + PPi + AMP + H+ | cytosol | 6.2.1.26 | mphl:MPHLCCUG_04442 | -
Naphthoate Synthase | Succinylbenzoyl-CoA + H+ <=> H2O + 1,4-Dihydroxy-2-naphthoyl-CoA | cytosol | 4.1.3.36 | mgro:FZ046_10115 | -
1,4-dihydroxy-2-naphthoyl-CoA hydrolase | 1,4-Dihydroxy-2-naphthoyl-CoA + H2O => 1-4-Dihydroxy-2-naphthoate + CoA + H+ | cytosol | 3.1.2.28 | mdx:BTO20_15555 or spsw:Sps_02849 or cse:Cseg_3966 | -
rxn04673 | Phytyl diphosphate + 1-4-Dihydroxy-2-naphthoate => Demethylphylloquinone + CO2 + PPi + 2 H+ | cytosol | 2.5.1.- | mphl:MPHLCCUG_04453 | -
rxn04674 | Demethylphylloquinone + S-Adenosyl-L-methionine => Vitamin K1 + S-Adenosyl-homocysteine + H+ | cytosol | 2.1.1.163 | eak:EKH55_3829 or mox:DAMO_2589 or lalw:BTM29_01875 or shy:SHJG_8678 or mtim:DIR46_13035 or mphl:MPHLCCUG_02044 or thef:E1B22_09945 or mphl:MPHLCCUG_01002 or hje:HacjB3_01880 or mlu:Mlut_22070 or mba:Mbar_A0008 | -

Genes: ipa:Isop_1577, mlg:CWB41_03635, dma:DMR_39330, dfc:DFI_00800, chn:A605_06570, rmuc:FOB66_09520, gme:Gmet_2887, mib:UY43_C0001G0589, msa:Mycsm_01057, dsw:QR90_04145, mphl:MPHLCCUG_00242, mphl:MPHLCCUG_03374, mphl:MPHLCCUG_02810, eak:EKH55_3829, mox:DAMO_2589, lalw:BTM29_01875, shy:SHJG_8678, mtim:DIR46_13035, mphl:MPHLCCUG_02044, thef:E1B22_09945, mphl:MPHLCCUG_01002, hje:HacjB3_01880, mlu:Mlut_22070, mba:Mbar_A0008, esj:SJ05684_b55300, barb:AOA66_0603, muh:HYN43_002840, buo:BRPE64_CCDS01250, dat:HRM2_16600, mjd:JDM601_0213, pxl:BS614_06745, pact:CA264_10595, mhas:MHAS_01587, ksk:KSE_11900, hyh:D3Y59_04980, tar:TALC_00982, pbm:CL52_05635, lem:LEN_2498, proc:Ptc2401_01967, rbar:AWN76_007285, plat:C6W10_30425, mkn:MKAN_03880, spht:K426_22279, sphb:EP837_02656, cman:A9D14_18045, moc:BB934_00915, ery:CP97_05405, mdx:BTO20_15555, spsw:Sps_02849, cse:Cseg_3966, tbc:A0O31_00105, mll:B1R94_20795, mphl:MPHLCCUG_04397, mgro:FZ046_10115, mphl:MPHLCCUG_04453, ctes:O987_02035, bvo:Pan97_29110, mphl:MPHLCCUG_04442, mli:MULP_00927, mphl:MPHLCCUG_04401, cac:CA_C0800, mphl:MPHLCCUG_01685

Subsystem: Ubiquinone and other terpenoid-quinone biosynthesis